SRR9220419.asm1 (Gibbons-Lab/2021_microbiome_course_data): Butanoate metabolism
Organism: an organism or community that the file does not name
15 reactions and 11 genes.
The model file names no subsystems; reactions are grouped by the subsystem or pathway that their identifiers have in BiGG, VMH, KEGG or MetaCyc, so a group may be only a fragment of its pathway.

1. Alcohol dehydrogenase (butanol) NADP depnedent, EC 1.1.1.-, 1.1.1.1, 1.1.1.188, 1.1.1.2, 1.1.1.21
   Butanol + Nicotinamide adenine dinucleotide phosphate -> Butanal + H+ + Nicotinamide adenine dinucleotide phosphate - reduced  (cytosol)
   Genes: k141_65_4

2. Butanol synthase, EC 1.1.1.-
   Butanal + H+ + Nicotinamide adenine dinucleotide - reduced <-> 1-Butanol + Nicotinamide adenine dinucleotide  (cytosol)
   Genes: k141_18_1 or k141_41_34 or k141_45_19 or k141_61_108

3. Butanol synthase (NADPH), EC 1.1.1.-, 1.1.1.1, 1.1.1.188, 1.1.1.2, 1.1.1.21
   Butanal + H+ + Nicotinamide adenine dinucleotide phosphate - reduced -> 1-Butanol + Nicotinamide adenine dinucleotide phosphate  (cytosol)
   Genes: k141_0_25 or k141_61_108

4. 3-HYDROXYBUTYRATE-DEHYDROGENASE-RXN, EC 1.1.1.30
   (R)-3-Hydroxybutanoate + Nicotinamide adenine dinucleotide <-> Acetoacetate + H+ + Nicotinamide adenine dinucleotide - reduced  (cytosol)
   Genes: k141_41_34 or k141_50_45

5. BNOCA
   Butanoyl-CoA + H+ + Nicotinamide adenine dinucleotide phosphate - reduced -> Butanal + Coenzyme A + Nicotinamide adenine dinucleotide phosphate  (cytosol)
   Genes: k141_61_108

6. Butyryl-coA reductase (NADH), EC 1.2.1.10, 1.2.1.57, 1.2.1.87
   Butanoyl-CoA + H+ + Nicotinamide adenine dinucleotide - reduced -> Butanal + Coenzyme A + Nicotinamide adenine dinucleotide  (cytosol)
   Genes: k141_61_108

7. R R  butanediol dehydrogenase, EC 1.1.1.4
   R R 2 3 Butanediol + Nicotinamide adenine dinucleotide <-> R Acetoin + H+ + Nicotinamide adenine dinucleotide - reduced  (cytosol)
   Genes: k141_65_9

8. Acetoin dehydrogenase, EC 1.1.1.303
   R Acetoin + Nicotinamide adenine dinucleotide -> Diacetyl + H+ + Nicotinamide adenine dinucleotide - reduced  (cytosol)
   Genes: k141_17_58

9. ACTD_1
   Diacetyl + Nicotinamide adenine dinucleotide - reduced + H+ -> R Acetoin + Nicotinamide adenine dinucleotide  (cytosol)
   Genes: k141_19_38

10. Acetoin dehydrogenase
   R Acetoin + Nicotinamide adenine dinucleotide phosphate -> Diacetyl + H+ + Nicotinamide adenine dinucleotide phosphate - reduced  (cytosol)
   Genes: k141_17_58

11. SAOR
   Diacetyl + Nicotinamide adenine dinucleotide - reduced + H+ -> S-acetoin + Nicotinamide adenine dinucleotide  (cytosol)
   Genes: k141_19_38

12. ARSR
   R Acetoin <-> S-acetoin  (cytosol)

13. Butyrate kinase, EC 2.7.2.7
   ATP + Butyrate (n-C4:0) <-> ADP + Butanoyl phosphate  (cytosol)

14. Phosphate butyryltransferase, EC 2.3.1.19
   Butanoyl-CoA + Phosphate <-> Butanoyl phosphate + Coenzyme A  (cytosol)
   Genes: k141_55_9

15. HCO3 equilibration reaction, EC 4.2.1.1
   CO2 + H2O <-> H+ + Bicarbonate  (cytosol)
   Genes: none (spontaneous)